One subsystem of Gut microbiome atlas model msp_0696, a genome-scale metabolic model of Acidaminococcus fermentans (metagenomic species pangenome msp_0696): 5 reactions.
The model file names no subsystems; reactions are grouped by the subsystem or pathway that their identifiers have in BiGG, VMH, KEGG or MetaCyc, so a group may be only a fragment of its pathway.

reaction | equation | compartment | EC | gene rule | PMID
gamma-Amino-gamma-cyanobutanoate aminohydrolase | NH3 + L-Glutamate => 2 H2O + H+ + 4-Amino-4-cyanobutanoic acid | cytosol | 3.5.5.1 | - | -
alpha-Aminopropiononitrile aminohydrolase | NH3 + Alanine => 2 H2O + H+ + alpha-Aminopropiononitrile | cytosol | 3.5.5.1 | - | -
(5-Glutamyl)-peptide:amino-acid 5-glutamyltransferase | L-Glutamate + L-3-Cyanoalanine <=> H2O + gamma-Glutamyl-beta-cyanoalanine | cytosol | 2.3.2.2 | - | -
nitrilase | NH3 + L-Alanine => 2 H2O + H+ + alpha-Aminopropiononitrile | cytosol | 3.5.5.1 | - | -
gamma-Glutamyl-beta-aminopropiononitrile amidohydrolase | L-Glutamate + 3-Aminopropiononitrile <=> H2O + gamma-Glutamyl-3-aminopropiononitrile | cytosol | 2.3.2.2 | - | -

Subsystem: Cyanoamino acid metabolism